# Cardiolipin Biosynthesis CL(13:0/i-14:0/15:0/i-19:0) (SMP0624698)

Organism: Rattus norvegicus
Category: Metabolite Pathway / Metabolic
Propagated by homology from SMP0197406

## Description
Cardiolipin (CL) is an important component of the inner mitochondrial membrane where it constitutes about 20% of the total lipid composition. It is essential for the optimal function of numerous enzymes that are involved in mitochondrial energy metabolism (Wikipedia). Cardiolipin biosynthesis occurs mainly in the mitochondria, but there also exists an alternative synthesis route for CDP-diacylglycerol that takes place in the endoplasmic reticulum. This second route may supplement this pathway. All membrane-localized enzymes are coloured dark green in the image. First, dihydroxyacetone phosphate (or glycerone phosphate) from glycolysis is used by the cytosolic enzyme glycerol-3-phosphate dehydrogenase [NAD(+)] to synthesize sn-glycerol 3-phosphate. Second, the mitochondrial outer membrane enzyme glycerol-3-phosphate acyltransferase esterifies an acyl-group to the sn-1 position of sn-glycerol 3-phosphate to form 1-acyl-sn-glycerol 3-phosphate (lysophosphatidic acid or LPA). Third, the enzyme 1-acyl-sn-glycerol-3-phosphate acyltransferase converts LPA into phosphatidic acid (PA or 1,2-diacyl-sn-glycerol 3-phosphate) by esterifying an acyl-group to the sn-2 position of the glycerol backbone. PA is then transferred to the inner mitochondrial membrane to continue cardiolipin synthesis. Fourth, magnesium-dependent phosphatidate cytidylyltransferase catalyzes the conversion of PA into CDP-diacylglycerol. Fifth, CDP-diacylglycerol--glycerol-3-phosphate 3-phosphatidyltransferase synthesizes phosphatidylglycerophosphate (PGP). Sixth, phosphatidylglycerophosphatase and protein-tyrosine phosphatase dephosphorylates PGP to form phosphatidylglycerol (PG). Last, cardiolipin synthase catalyzes the synthesis of cardiolipin by transferring a phosphatidyl group from a second CDP-diacylglycerol to PG. It requires a divalent metal cation cofactor.

## References
PMID 15057822, PMID 22673903, PMID 15489334, PMID 15632090